Metabolic pathways - Flavobacterium kingsejongi (part 4 of 6)
KEGG pathway fki01100
Organism: Flavobacterium kingsejongi (Prokaryotes > Bacteria > Bacteroidota > Flavobacterium)
The steps and any description are KEGG's general ones. This genome's genes are matched to them by orthology.

C1-unit interconversion, prokaryotes (module M00140, partly present):
3. 5,10-Methenyltetrahydrofolate <=> 10-Formyltetrahydrofolate. 5,10-Methenyltetrahydrofolate + H2O <=> 10-Formyltetrahydrofolate + H+ (R01655, EC 3.5.4.9). Catalysed by methylenetetrahydrofolate dehydrogenase (NADP+) / methenyltetrahydrofolate cyclohydrolase: FK004_09495.
4. 10-Formyltetrahydrofolate <=> Tetrahydrofolate. Reaction R00943. No gene is listed for this step.

C4-dicarboxylic acid cycle, phosphoenolpyruvate carboxykinase type (module M00170, partly present):
1. Phosphoenolpyruvate <=> Oxaloacetate. Orthophosphate + Oxaloacetate <=> H2O + Phosphoenolpyruvate + CO2 (R00345, EC 4.1.1.31). Catalysed by phosphoenolpyruvate carboxylase: FK004_17820.
2. Oxaloacetate <=> L-Aspartate. L-Aspartate + 2-Oxoglutarate <=> Oxaloacetate + L-Glutamate (R00355, EC 2.6.1.1). Catalysed by aspartate aminotransferase: FK004_01390, FK004_17065.
3. L-Aspartate <=> Oxaloacetate. Reaction R00355 (FK004_01390, FK004_17065), as in step 2 of module M00170.
4. Oxaloacetate <=> Phosphoenolpyruvate. Reaction R00341 (FK004_06765), as in step 1 of module M00003.

Thiamine salvage pathway, HMP/HET => TMP (module M00899, partly present):
1. 5-(2-Hydroxyethyl)-4-methylthiazole <=> 4-Methyl-5-(2-phosphooxyethyl)thiazole. Reaction R04448. No gene is listed for this step.
2. New starting compound: 4-Amino-5-hydroxymethyl-2-methylpyrimidine <=> 4-Amino-2-methyl-5-(phosphooxymethyl)pyrimidine. ATP + 4-Amino-5-hydroxymethyl-2-methylpyrimidine <=> ADP + 4-Amino-2-methyl-5-(phosphooxymethyl)pyrimidine (R03471, EC 2.7.1.49). Catalysed by hydroxymethylpyrimidine/phosphomethylpyrimidine kinase: FK004_01960.
3. 4-Amino-2-methyl-5-(phosphooxymethyl)pyrimidine <=> 4-Amino-5-hydroxymethyl-2-methylpyrimidine diphosphate. Reaction R04509 (FK004_01960), as in step 7 of module M00127.
4. 4-Amino-5-hydroxymethyl-2-methylpyrimidine diphosphate + 4-Methyl-5-(2-phosphooxyethyl)thiazole <=> Thiamin monophosphate. 4-Amino-5-hydroxymethyl-2-methylpyrimidine diphosphate + 4-Methyl-5-(2-phosphooxyethyl)thiazole <=> Diphosphate + Thiamin monophosphate (R03223, EC 2.5.1.3). Catalysed by thiamine-phosphate pyrophosphorylase: FK004_01955, FK004_01965.

Serine biosynthesis, glycerate-3P => serine (module M00020, partly present):
1. 3-Phospho-D-glycerate <=> 3-Phosphonooxypyruvate. 3-Phospho-D-glycerate + NAD+ <=> 3-Phosphonooxypyruvate + NADH + H+ (R01513, EC 1.1.1.95). Catalysed by D-3-phosphoglycerate dehydrogenase / 2-oxoglutarate reductase: FK004_05820, FK004_13870, FK004_16280.
2. 3-Phosphonooxypyruvate <=> O-Phospho-L-serine. O-Phospho-L-serine + 2-Oxoglutarate <=> 3-Phosphonooxypyruvate + L-Glutamate (R04173, EC 2.6.1.52). Catalysed by phosphoserine aminotransferase: FK004_16275.
3. O-Phospho-L-serine <=> L-Serine. Reaction R00582. No gene is listed for this step.

Propanoyl-CoA metabolism, propanoyl-CoA => succinyl-CoA (module M00741, partly present):
1. Propanoyl-CoA <=> (S)-Methylmalonyl-CoA. Reaction R01859. No gene is listed for this step.
2. (S)-Methylmalonyl-CoA <=> (R)-Methylmalonyl-CoA. (R)-Methylmalonyl-CoA <=> (S)-Methylmalonyl-CoA (R02765, EC 5.1.99.1). Catalysed by methylmalonyl-CoA/ethylmalonyl-CoA epimerase: FK004_03050.
3. (R)-Methylmalonyl-CoA <=> Succinyl-CoA (R00833, EC 5.4.99.2). Catalysed by methylmalonyl-CoA mutase: FK004_09810, FK004_09815.

CMP-Neu5Ac biosynthesis, bacteria, UDP-GlcNAc => CMP-Neu5Ac (module M00922, partly present):
1. UDP-N-acetyl-alpha-D-glucosamine <=> N-Acetyl-D-mannosamine. UDP-N-acetyl-alpha-D-glucosamine + H2O <=> N-Acetyl-D-mannosamine + UDP (R00414, EC 3.2.1.183). Catalysed by UDP-N-acetylglucosamine 2-epimerase (hydrolysing): FK004_09135.
2. N-Acetyl-D-mannosamine <=> N-Acetylneuraminate. N-Acetylneuraminate + Orthophosphate <=> N-Acetyl-D-mannosamine + Phosphoenolpyruvate + H2O (R01804, EC 2.5.1.56). Catalysed by N-acetylneuraminate synthase: FK004_09130.
3. N-Acetylneuraminate <=> CMP-N-acetylneuraminate. Reaction R01117. No gene is listed for this step.

Guanine ribonucleotide degradation, GMP => Urate (module M00959, partly present):
1. GMP <=> Guanosine. GMP + H2O <=> Guanosine + Orthophosphate (R01227, EC 3.1.3.5). Catalysed by 5'-nucleotidase: FK004_14650, FK004_15935; 5'/3'-nucleotidase: FK004_07700.
2. Guanosine <=> Guanine. Guanosine + Orthophosphate <=> Guanine + alpha-D-Ribose 1-phosphate (R02147, EC 2.4.2.1). Catalysed by purine-nucleoside phosphorylase: FK004_09430.
3. Guanine <=> Xanthine. Reaction R01676. No gene is listed for this step.
4. Xanthine <=> Urate. Reaction R02103 or R02107. No gene is listed for this step.

Lutein biosynthesis, plants, lycopene => lutein (module M01040, partly present):
1. Lycopene <=> delta-Carotene. Reaction R06963. No gene is listed for this step.
2. delta-Carotene <=> alpha-Carotene (R06962, EC 5.5.1.19). Catalysed by lycopene beta-cyclase: FK004_05105.
3. alpha-Carotene <=> Zeinoxanthin. alpha-Carotene + 2 Reduced ferredoxin + H+ + Oxygen <=> Zeinoxanthin + 2 Oxidized ferredoxin + H2O (R07530, EC 1.14.15.24). Catalysed by beta-carotene 3-hydroxylase: FK004_18780.
4. Zeinoxanthin <=> Lutein. Reaction R07531. No gene is listed for this step.

Further reactions:
  (S)-3-Hydroxyhexadecanoyl-CoA <=> 3-Oxopalmitoyl-CoA. (S)-3-Hydroxyhexadecanoyl-CoA + NAD+ <=> 3-Oxopalmitoyl-CoA + NADH + H+ (R04737, EC 1.1.1.35). Catalysed by 3-hydroxyacyl-CoA dehydrogenase: FK004_18210.
  3-Oxopalmitoyl-CoA <=> Tetradecanoyl-CoA + Acetyl-CoA. Tetradecanoyl-CoA + Acetyl-CoA <=> CoA + 3-Oxopalmitoyl-CoA (R03991, EC 2.3.1.16). Catalysed by acetyl-CoA acyltransferase: FK004_18215.
  (S)-3-Hydroxytetradecanoyl-CoA <=> 3-Oxotetradecanoyl-CoA. (S)-3-Hydroxytetradecanoyl-CoA + NAD+ <=> 3-Oxotetradecanoyl-CoA + NADH (R04739, EC 1.1.1.35). Catalysed by 3-hydroxyacyl-CoA dehydrogenase: FK004_18210.
  3-Oxotetradecanoyl-CoA <=> Lauroyl-CoA + Acetyl-CoA. Lauroyl-CoA + Acetyl-CoA <=> CoA + 3-Oxotetradecanoyl-CoA (R03858, EC 2.3.1.16). Catalysed by acetyl-CoA acyltransferase: FK004_18215.
  (S)-3-Hydroxydodecanoyl-CoA <=> 3-Oxododecanoyl-CoA. (S)-3-Hydroxydodecanoyl-CoA + NAD+ <=> 3-Oxododecanoyl-CoA + NADH + H+ (R04741, EC 1.1.1.35). Catalysed by 3-hydroxyacyl-CoA dehydrogenase: FK004_18210.
  3-Oxododecanoyl-CoA <=> Decanoyl-CoA + Acetyl-CoA. Decanoyl-CoA + Acetyl-CoA <=> CoA + 3-Oxododecanoyl-CoA (R04742, EC 2.3.1.16). Catalysed by acetyl-CoA acyltransferase: FK004_18215.
  (S)-Hydroxydecanoyl-CoA <=> 3-Oxodecanoyl-CoA. (S)-Hydroxydecanoyl-CoA + NAD+ <=> 3-Oxodecanoyl-CoA + NADH + H+ (R04743, EC 1.1.1.35). Catalysed by 3-hydroxyacyl-CoA dehydrogenase: FK004_18210.
  3-Oxodecanoyl-CoA <=> Octanoyl-CoA + Acetyl-CoA. Octanoyl-CoA + Acetyl-CoA <=> CoA + 3-Oxodecanoyl-CoA (R03778, EC 2.3.1.16). Catalysed by acetyl-CoA acyltransferase: FK004_18215.
  (S)-3-Hydroxyoctanoyl-CoA <=> 3-Oxooctanoyl-CoA. (S)-3-Hydroxyoctanoyl-CoA + NAD+ <=> 3-Oxooctanoyl-CoA + NADH + H+ (R04745, EC 1.1.1.35). Catalysed by 3-hydroxyacyl-CoA dehydrogenase: FK004_18210.
  3-Oxooctanoyl-CoA <=> Hexanoyl-CoA + Acetyl-CoA. Hexanoyl-CoA + Acetyl-CoA <=> CoA + 3-Oxooctanoyl-CoA (R04747, EC 2.3.1.16). Catalysed by acetyl-CoA acyltransferase: FK004_18215.
  (S)-Hydroxyhexanoyl-CoA <=> 3-Oxohexanoyl-CoA. (S)-Hydroxyhexanoyl-CoA + NAD+ <=> 3-Oxohexanoyl-CoA + NADH + H+ (R04748, EC 1.1.1.35). Catalysed by 3-hydroxyacyl-CoA dehydrogenase: FK004_18210.
  3-Oxohexanoyl-CoA <=> Butanoyl-CoA + Acetyl-CoA. Acetyl-CoA + Butanoyl-CoA <=> CoA + 3-Oxohexanoyl-CoA (R01177, EC 2.3.1.16, 2.3.1.9). Catalysed by acetyl-CoA C-acetyltransferase: FK004_15055; acetyl-CoA acyltransferase: FK004_18215.
  Crotonoyl-CoA <=> (S)-3-Hydroxybutanoyl-CoA. (S)-3-Hydroxybutanoyl-CoA <=> Crotonoyl-CoA + H2O (R03026, EC 4.2.1.150). Catalysed by short-chain-enoyl-CoA hydratase: FK004_05025.
  (S)-3-Hydroxybutanoyl-CoA <=> Acetoacetyl-CoA. (S)-3-Hydroxybutanoyl-CoA + NAD+ <=> Acetoacetyl-CoA + NADH + H+ (R01975, EC 1.1.1.35). Catalysed by 3-hydroxyacyl-CoA dehydrogenase: FK004_18210.
  3-Oxo-OPC8-CoA <=> OPC6-CoA. OPC6-CoA + Acetyl-CoA <=> CoA + 3-Oxo-OPC8-CoA (R07891, EC 2.3.1.16). Catalysed by acetyl-CoA acyltransferase: FK004_18215.
  3-Oxo-OPC6-CoA <=> OPC4-CoA. OPC4-CoA + Acetyl-CoA <=> CoA + 3-Oxo-OPC6-CoA (R07895, EC 2.3.1.16). Catalysed by acetyl-CoA acyltransferase: FK004_18215.
  3-Oxo-OPC4-CoA <=> (+)-7-Isojasmonic acid CoA. (+)-7-Isojasmonic acid CoA + Acetyl-CoA <=> CoA + 3-Oxo-OPC4-CoA (R07899, EC 2.3.1.16). Catalysed by acetyl-CoA acyltransferase: FK004_18215.
  (2S)-Ethylmalonyl-CoA <=> (2R)-Ethylmalonyl-CoA (R09979, EC 5.1.99.1). Catalysed by methylmalonyl-CoA/ethylmalonyl-CoA epimerase: FK004_03050.
  2-Oxoglutarate <=> L-Glutamate. L-Glutamate + NADP+ + H2O <=> 2-Oxoglutarate + Ammonia + NADPH + H+ (R00248, EC 1.4.1.4). Catalysed by glutamate dehydrogenase (NADP+): FK004_03840.
  D-Erythrose 4-phosphate + Glycerone phosphate <=> Sedoheptulose 1,7-bisphosphate. Sedoheptulose 1,7-bisphosphate <=> Glycerone phosphate + D-Erythrose 4-phosphate (R01829, EC 4.1.2.13). Catalysed by fructose-bisphosphate aldolase, class II: FK004_07770; fructose-bisphosphate aldolase, class I: FK004_11455.
  5'-Methylthioadenosine <=> 5-Methylthio-D-ribose. 5'-Methylthioadenosine + H2O <=> Adenine + 5-Methylthio-D-ribose (R01401, EC 3.2.2.9). Catalysed by adenosylhomocysteine nucleosidase: FK004_14625.
  2-Hydroxy-3-keto-5-methylthiopentenyl-1-phosphate <=> 1,2-Dihydroxy-5-(methylthio)pent-1-en-3-one. 2-Hydroxy-3-keto-5-methylthiopentenyl-1-phosphate + H2O <=> 1,2-Dihydroxy-5-(methylthio)pent-1-en-3-one + Orthophosphate (R07394, EC 3.1.3.87). Catalysed by 2-hydroxy-3-keto-5-methylthiopentenyl-1-phosphate phosphatase: FK004_02070.
  (S)-3-Methyl-2-oxopentanoic acid <=> L-Isoleucine. L-Isoleucine + 2-Oxoglutarate <=> (S)-3-Methyl-2-oxopentanoic acid + L-Glutamate (R02199, EC 2.6.1.42). Catalysed by branched-chain amino acid aminotransferase: FK004_11880, FK004_19120.
  5-Oxopentanoate <=> Glutarate. 5-Oxopentanoate + NAD+ + H2O <=> Glutarate + NADH + H+ (R02401, EC 1.2.1.20). Catalysed by succinate-semialdehyde dehydrogenase / glutarate-semialdehyde dehydrogenase: FK004_10020.
  Glutaryl-CoA <=> Crotonoyl-CoA. Glutaryl-CoA + Electron-transferring flavoprotein <=> Crotonoyl-CoA + Reduced electron-transferring flavoprotein + CO2 (R02488, EC 1.3.8.6). Catalysed by glutaryl-CoA dehydrogenase: FK004_06995, FK004_18345.
  L-2-Aminoadipate 6-semialdehyde <=> L-2-Aminoadipate (R13037). Catalysed by L-aminoadipate-semialdehyde dehydrogenase: FK004_04000.
  Hydroxypyruvate <=> D-Glycerate. D-Glycerate + NAD+ <=> Hydroxypyruvate + NADH + H+ (R01388, EC 1.1.1.26). Catalysed by glyoxylate reductase: FK004_05765.
  Uridine <=> alpha-D-Ribose 1-phosphate. Uridine + Orthophosphate <=> Uracil + alpha-D-Ribose 1-phosphate (R01876, EC 2.4.2.3). Catalysed by uridine phosphorylase: FK004_14810.
  2-Methoxy-6-all-trans-polyprenyl-1,4-benzoquinol <=> 5-Methoxy-2-methyl-3-(all-trans-polyprenyl)benzene-1,4-diol. S-Adenosyl-L-methionine + 2-Methoxy-6-all-trans-polyprenyl-1,4-benzoquinol <=> S-Adenosyl-L-homocysteine + 5-Methoxy-2-methyl-3-(all-trans-polyprenyl)benzene-1,4-diol (R09737, EC 2.1.1.201). Catalysed by demethylmenaquinone methyltransferase / 2-methoxy-6-polyprenyl-1,4-benzoquinol methylase: FK004_07790.
  UDP-glucose <=> UDP-glucuronate. UDP-glucose + H2O + 2 NAD+ <=> UDP-glucuronate + 2 NADH + 2 H+ (R00286, EC 1.1.1.22). Catalysed by UDPglucose 6-dehydrogenase: FK004_08955.
  L-Homocysteine <=> L-Methionine. 5-Methyltetrahydrofolate + L-Homocysteine <=> Tetrahydrofolate + L-Methionine (R00946, EC 2.1.1.13). Catalysed by 5-methyltetrahydrofolate--homocysteine methyltransferase: FK004_07895, FK004_07900.
  Cob(II)yrinate a,c diamide <=> Adenosyl cobyrinate a,c diamide. 2 ATP + 2 Cob(II)yrinate a,c diamide + [Reduced NADPH---hemoprotein reductase] <=> 2 Triphosphate + 2 Adenosyl cobyrinate a,c diamide + [Oxidized NADPH---hemoprotein reductase] (R12184, EC 2.5.1.17). Catalysed by cob(I)alamin adenosyltransferase: FK004_17450.
  Phenylacetic acid <=> Phenylacetyl-CoA. ATP + Phenylacetic acid + CoA <=> AMP + Diphosphate + Phenylacetyl-CoA (R02539, EC 6.2.1.30). Catalysed by phenylacetate-CoA ligase: FK004_05405.
  Phenylacetyl-CoA <=> 2-(1,2-Epoxy-1,2-dihydrophenyl)acetyl-CoA. Phenylacetyl-CoA + Oxygen + NADPH + H+ <=> 2-(1,2-Epoxy-1,2-dihydrophenyl)acetyl-CoA + H2O + NADP+ (R09838, EC 1.14.13.149). Catalysed by ring-1,2-phenylacetyl-CoA epoxidase subunit PaaE: FK004_04720.
  (3S)-3-Hydroxyadipyl-CoA <=> 3-Oxoadipyl-CoA. (3S)-3-Hydroxyadipyl-CoA + NAD+ <=> 3-Oxoadipyl-CoA + NADH + H+ (R06941, EC 1.1.1.157). Catalysed by 3-hydroxybutyryl-CoA dehydrogenase: FK004_16220.
  3-Oxoadipyl-CoA <=> Succinyl-CoA. Succinyl-CoA + Acetyl-CoA <=> CoA + 3-Oxoadipyl-CoA (R00829, EC 2.3.1.16). Catalysed by acetyl-CoA acyltransferase: FK004_18215.
  Coproporphyrin III <=> Fe-coproporphyrin III. Fe-coproporphyrin III + 2 H+ <=> Coproporphyrin III + Fe2+ (R11329, EC 4.99.1.9). Catalysed by protoporphyrin/coproporphyrin ferrochelatase: FK004_05005.
  Glycine <=> Iminoglycine. Glycine + Oxygen <=> Iminoglycine + Hydrogen peroxide (R07463, EC 1.4.3.19). Catalysed by glycine oxidase: FK004_00575.
  L-Leucine <=> 4-Methyl-2-oxopentanoate. L-Leucine + 2-Oxoglutarate <=> 4-Methyl-2-oxopentanoate + L-Glutamate (R01090, EC 2.6.1.42). Catalysed by branched-chain amino acid aminotransferase: FK004_11880, FK004_19120.
  4-Methyl-2-oxopentanoate + Thiamin diphosphate <=> 3-Methyl-1-hydroxybutyl-ThPP + CO2 (R07601, EC 1.2.4.4). Catalysed by 2-oxoisovalerate dehydrogenase E1 component: FK004_14795.
  3-Methyl-1-hydroxybutyl-ThPP + Enzyme N6-(lipoyl)lysine <=> [Dihydrolipoyllysine-residue (2-methylpropanoyl)transferase] S-(3-methylbutanoyl)dihydrolipoyllysine + Thiamin diphosphate (R07602, EC 1.2.4.4). Catalysed by 2-oxoisovalerate dehydrogenase E1 component: FK004_14795.
  3-Methylcrotonyl-CoA <=> 3-Methylglutaconyl-CoA. ATP + 3-Methylcrotonyl-CoA + HCO3- <=> ADP + Orthophosphate + 3-Methylglutaconyl-CoA (R04138, EC 6.4.1.4). Catalysed by 3-methylcrotonyl-CoA carboxylase beta subunit: FK004_14360.
  (S)-3-Hydroxy-3-methylglutaryl-CoA <=> Acetoacetate. (S)-3-Hydroxy-3-methylglutaryl-CoA <=> Acetyl-CoA + Acetoacetate (R01360, EC 4.1.3.4). Catalysed by hydroxymethylglutaryl-CoA lyase: FK004_11215.
  L-Galactose <=> L-Galactono-1,4-lactone. L-Galactose + NAD+ <=> L-Galactono-1,4-lactone + NADH + H+ (R07675, EC 1.1.1.122). Catalysed by D-threo-aldose 1-dehydrogenase: FK004_07985.
  D-Glyceraldehyde 3-phosphate + Pyruvate <=> 1-Deoxy-D-xylulose 5-phosphate. Pyruvate + D-Glyceraldehyde 3-phosphate <=> 1-Deoxy-D-xylulose 5-phosphate + CO2 (R05636, EC 2.2.1.7). Catalysed by 1-deoxy-D-xylulose-5-phosphate synthase: FK004_02280.
  Coenzyme M 7-mercaptoheptanoylthreonine-phosphate heterodisulfide <=> Coenzyme B + Coenzyme M. Coenzyme M 7-mercaptoheptanoylthreonine-phosphate heterodisulfide + Dihydromethanophenazine <=> Coenzyme B + Coenzyme M + Methanophenazine (R04540, EC 1.8.98.1). Catalysed by heterodisulfide reductase subunit D: FK004_14905.
  Anthraniloyl-CoA <=> 2-Methylquinolin-4-ol. Anthraniloyl-CoA + 2 Malonyl-CoA <=> 2-Methylquinolin-4-ol + 3 CO2 + 3 CoA (R12049, EC 2.3.1.-). Catalysed by acyl carrier protein: FK004_03395, FK004_05265, FK004_05335, FK004_15450.
  Indoleglycerol phosphate <=> Indole. Indoleglycerol phosphate <=> Indole + D-Glyceraldehyde 3-phosphate (R02340, EC 4.2.1.20). Catalysed by tryptophan synthase alpha chain: FK004_16920; tryptophan synthase beta chain: FK004_16915.
  Acetate <=> Acetyl-CoA. ATP + Acetate + CoA <=> AMP + Diphosphate + Acetyl-CoA (R00235, EC 6.2.1.1). Catalysed by acetyl-CoA synthetase: FK004_14735.
  5,10-Methylenetetrahydrofolate <=> 5-Methyltetrahydrofolate. 5-Methyltetrahydrofolate + NAD+ <=> 5,10-Methylenetetrahydrofolate + NADH + H+ (R07168, EC 1.5.1.54). Catalysed by methylenetetrahydrofolate reductase (NADH): FK004_07905.
  2-Oxo-3-hydroxy-4-phosphobutanoate <=> O-Phospho-4-hydroxy-L-threonine. O-Phospho-4-hydroxy-L-threonine + 2-Oxoglutarate <=> 2-Oxo-3-hydroxy-4-phosphobutanoate + L-Glutamate (R05085, EC 2.6.1.52). Catalysed by phosphoserine aminotransferase: FK004_16275.
  3-Amino-2-oxopropyl phosphate <=> Pyridoxine phosphate. 3-Amino-2-oxopropyl phosphate + 1-Deoxy-D-xylulose 5-phosphate <=> Pyridoxine phosphate + Orthophosphate + 2 H2O (R05838, EC 2.6.99.2). Catalysed by pyridoxine 5-phosphate synthase: FK004_01550.
  Pyridoxine phosphate <=> Pyridoxal phosphate. Pyridoxine phosphate + Oxygen <=> Hydrogen peroxide + Pyridoxal phosphate (R00278, EC 1.4.3.5). Catalysed by pyridoxamine 5'-phosphate oxidase: FK004_13355.
  D-Glyceraldehyde 3-phosphate <=> 3-Phospho-D-glycerate. D-Glyceraldehyde 3-phosphate + NADP+ + H2O <=> 3-Phospho-D-glycerate + NADPH + H+ (R01058, EC 1.2.1.9). Catalysed by glyceraldehyde-3-phosphate dehydrogenase (NADP+): FK004_16805.
  IMP <=> Inosine. IMP + H2O <=> Inosine + Orthophosphate (R01126, EC 3.1.3.5). Catalysed by 5'-nucleotidase: FK004_14650, FK004_15935; 5'/3'-nucleotidase: FK004_07700.
  AMP <=> Adenosine. AMP + H2O <=> Adenosine + Orthophosphate (R00183, EC 3.1.3.5). Catalysed by 5'-nucleotidase: FK004_14650, FK004_15935; 5'/3'-nucleotidase: FK004_07700.
  Inosine <=> Hypoxanthine. Inosine + Orthophosphate <=> Hypoxanthine + alpha-D-Ribose 1-phosphate (R01863, EC 2.4.2.1). Catalysed by purine-nucleoside phosphorylase: FK004_09430.
  Thiamin monophosphate <=> Thiamine. Thiamin monophosphate + H2O <=> Thiamine + Orthophosphate (R02135, EC 3.1.3.1, 3.1.3.100). Catalysed by alkaline phosphatase: FK004_10700; ribosome biogenesis GTPase / thiamine phosphate phosphatase: FK004_07940.
  Thiamine <=> Thiamin diphosphate. ATP + Thiamine <=> AMP + Thiamin diphosphate (R00619, EC 2.7.6.2). Catalysed by thiamine pyrophosphokinase: FK004_04385.
  2-trans,6-trans-Farnesal <=> Farnesoic acid. 2-trans,6-trans-Farnesal + NAD+ + H2O <=> Farnesoic acid + NADH + H+ (R08146, EC 1.2.1.3). Catalysed by aldehyde dehydrogenase (NAD+): FK004_15620.
  ADP-glucose <=> Amylose. ADP-glucose + Amylose <=> ADP + Amylose (R02421, EC 2.4.1.21). Catalysed by starch synthase: FK004_05890.
  S-Adenosyl-L-homocysteine <=> S-Ribosyl-L-homocysteine. S-Adenosyl-L-homocysteine + H2O <=> S-Ribosyl-L-homocysteine + Adenine (R00194, EC 3.2.2.9). Catalysed by adenosylhomocysteine nucleosidase: FK004_14625.
  7,8-Dihydroneopterin 3'-triphosphate <=> 6-Pyruvoyltetrahydropterin. 7,8-Dihydroneopterin 3'-triphosphate <=> 6-Pyruvoyltetrahydropterin + Triphosphate (R04286, EC 4.2.3.12). Catalysed by 6-pyruvoyltetrahydropterin/6-carboxytetrahydropterin synthase: FK004_02575, FK004_09255.
  N-Acetyl-D-mannosamine 6-phosphate <=> N-Acetylneuraminate 9-phosphate. N-Acetylneuraminate 9-phosphate + Orthophosphate <=> N-Acetyl-D-mannosamine 6-phosphate + Phosphoenolpyruvate + H2O (R04435, EC 2.5.1.56). Catalysed by N-acetylneuraminate synthase: FK004_09130.
  Ammonia <=> L-Glutamine. ATP + L-Glutamate + Ammonia <=> ADP + Orthophosphate + L-Glutamine (R00253, EC 6.3.1.2). Catalysed by glutamine synthetase: FK004_10460.
  (2R)-O-Phospho-3-sulfolactate <=> (2R)-3-Sulfolactate. (2R)-O-Phospho-3-sulfolactate + H2O <=> (2R)-3-Sulfolactate + Orthophosphate (R05789, EC 3.1.3.71). Catalysed by 2-phosphosulfolactate phosphatase: FK004_14680.
  (2R)-3-Sulfolactate <=> 3-Sulfopyruvate. (2R)-3-Sulfolactate + NAD+ <=> 3-Sulfopyruvate + NADH + H+ (R07136, EC 1.1.1.37). Catalysed by malate dehydrogenase: FK004_17115.
  N-Acetylornithine <=> L-Ornithine. N-Acetylornithine + H2O <=> Acetate + L-Ornithine (R00669, EC 3.5.1.16). Catalysed by acetylornithine deacetylase: FK004_15300.
  4'-Dephosphorylated 1-PEtN-KDO-lipid A <=> H. pylori KDO-lipid A. 4'-Dephosphorylated 1-PEtN-KDO-lipid A + H2O <=> H. pylori KDO-lipid A + (R)-3-(Tetradecanoyloxy)hexadecanoic acid (R12204, EC 3.1.1.-). Catalysed by lipid A 3-O-deacylase: FK004_02695.
  UDP-glucose <=> Amylose. UDP-glucose + Amylose <=> UDP + Amylose (R00292, EC 2.4.1.11). Catalysed by glycogen synthase: FK004_09155.
  L-Serine <=> Pyruvate. L-Serine <=> Pyruvate + Ammonia (R00220, EC 4.3.1.17). Catalysed by L-serine dehydratase: FK004_13245.
  3-Aminopropanal <=> beta-Alanine. 3-Aminopropanal + NAD+ + H2O <=> beta-Alanine + NADH + H+ (R00904, EC 1.2.1.3). Catalysed by aldehyde dehydrogenase (NAD+): FK004_15620.
  8-Amino-7-(carboxyamino)nonanoate <=> Dethiobiotin. 8-Amino-7-(carboxyamino)nonanoate + ATP <=> Dethiobiotin + ADP + Orthophosphate (R12934, EC 6.3.3.3). Catalysed by dethiobiotin synthetase: FK004_06115.
  L-Histidine <=> Hercynine. L-Histidine + 3 S-Adenosyl-L-methionine + H+ <=> Hercynine + 3 S-Adenosyl-L-homocysteine (R01169, EC 2.1.1.44). Catalysed by L-histidine Nalpha-methyltransferase: FK004_03995.
  UDP-2-acetamido-2-deoxy-alpha-D-ribo-hex-3-uluronate <=> UDP-2-acetamido-3-amino-2,3-dideoxy-alpha-D-glucuronate. UDP-2-acetamido-2-deoxy-alpha-D-ribo-hex-3-uluronate + L-Glutamate <=> UDP-2-acetamido-3-amino-2,3-dideoxy-alpha-D-glucuronate + 2-Oxoglutarate (R10141, EC 2.6.1.98). Catalysed by UDP-2-acetamido-2-deoxy-ribo-hexuluronate aminotransferase: FK004_01435.
  N4-Acetylaminobutanal <=> 4-Acetamidobutanoate. N4-Acetylaminobutanal + NAD+ + H2O <=> 4-Acetamidobutanoate + NADH + H+ (R05050, EC 1.2.1.3). Catalysed by aldehyde dehydrogenase (NAD+): FK004_15620.
  (S)-Malate <=> Pyruvate + CO2. (S)-Malate + NADP+ <=> Pyruvate + CO2 + NADPH + H+ (R00216, EC 1.1.1.40). Catalysed by malate dehydrogenase (oxaloacetate-decarboxylating)(NADP+): FK004_01740.
  Sulfate <=> Adenylyl sulfate. ATP + Sulfate <=> Diphosphate + Adenylyl sulfate (R00529, EC 2.7.7.4). Catalysed by sulfate adenylyltransferase subunit 1: FK004_08900; sulfate adenylyltransferase subunit 2: FK004_08895.
  3'-Phosphoadenylyl sulfate <=> Sulfite. Thioredoxin + 3'-Phosphoadenylyl sulfate <=> Thioredoxin disulfide + Sulfite + Adenosine 3',5'-bisphosphate (R02021, EC 1.8.4.8). Catalysed by phosphoadenosine phosphosulfate reductase: FK004_08890.
  UDP-alpha-D-galactose <=> UDP-glucose. UDP-glucose <=> UDP-alpha-D-galactose (R00291, EC 5.1.3.2). Catalysed by UDP-glucose 4-epimerase: FK004_01430.
  1-Acyl-sn-glycerol 3-phosphate <=> Phosphatidate. Phosphatidate + CoA <=> 1-Acyl-sn-glycerol 3-phosphate + Acyl-CoA (R02241, EC 2.3.1.51). Catalysed by 1-acyl-sn-glycerol-3-phosphate acyltransferase: FK004_04920, FK004_05040.
  2,5-Dioxopentanoate <=> 2-Oxoglutarate. 2,5-Dioxopentanoate + NADP+ + H2O <=> 2-Oxoglutarate + NADPH + H+ (R00264, EC 1.2.1.3). Catalysed by aldehyde dehydrogenase (NAD+): FK004_15620.
  L-Ornithine <=> L-Glutamate 5-semialdehyde. L-Ornithine + 2-Oxoglutarate <=> L-Glutamate 5-semialdehyde + L-Glutamate (R00667, EC 2.6.1.13). Catalysed by ornithine--oxo-acid transaminase: FK004_15725.
  Canthaxanthin <=> Phoenicoxanthin. Canthaxanthin + 2 Reduced ferredoxin + H+ + Oxygen <=> Phoenicoxanthin + 2 Oxidized ferredoxin + H2O (R07568, EC 1.14.15.24). Catalysed by beta-carotene 3-hydroxylase: FK004_18780.
  Phoenicoxanthin <=> Astaxanthin. Phoenicoxanthin + 2 Reduced ferredoxin + H+ + Oxygen <=> Astaxanthin + 2 Oxidized ferredoxin + H2O (R07572, EC 1.14.15.24). Catalysed by beta-carotene 3-hydroxylase: FK004_18780.
  1,6-Anhydro-N-acetyl-beta-muramate <=> N-Acetylmuramic acid 6-phosphate. ATP + 1,6-Anhydro-N-acetyl-beta-muramate + H2O <=> ADP + N-Acetylmuramic acid 6-phosphate (R12755, EC 2.7.1.170). Catalysed by anhydro-N-acetylmuramic acid kinase: FK004_08135.
  Prephenate <=> 3-(4-Hydroxyphenyl)pyruvate. Prephenate + NAD+ <=> 3-(4-Hydroxyphenyl)pyruvate + CO2 + NADH + H+ (R01728, EC 1.3.1.12). Catalysed by prephenate dehydrogenase: FK004_07930.
  Succinate semialdehyde <=> Succinate. Succinate semialdehyde + NAD+ + H2O <=> Succinate + NADH + H+ (R00713, EC 1.2.1.16). Catalysed by succinate-semialdehyde dehydrogenase / glutarate-semialdehyde dehydrogenase: FK004_10020.
  Succinate semialdehyde <=> Succinate. Succinate semialdehyde + NADP+ + H2O <=> Succinate + NADPH + H+ (R00714, EC 1.2.1.16, 1.2.1.79). Catalysed by succinate-semialdehyde dehydrogenase / glutarate-semialdehyde dehydrogenase: FK004_10020.
  alpha-D-Glucose 6-phosphate <=> D-Glucose 1-phosphate. D-Glucose 1-phosphate <=> alpha-D-Glucose 6-phosphate (R00959, EC 5.4.2.2). Catalysed by phosphoglucomutase: FK004_18990.
  L-Ornithine <=> D-Ornithine (R00672, EC 5.1.1.12). Catalysed by ornithine racemase: FK004_13050.
  L-Arogenate <=> L-Phenylalanine. L-Arogenate <=> L-Phenylalanine + H2O + CO2 (R00691, EC 4.2.1.51). Catalysed by prephenate dehydratase: FK004_07920.
  D-Glucose 1-phosphate <=> D-Glucose 6-phosphate (R08639, EC 5.4.2.2). Catalysed by phosphoglucomutase: FK004_18990.
  GDP-4-dehydro-6-deoxy-D-mannose <=> GDP-L-fucose. GDP-L-fucose + NADP+ <=> GDP-4-dehydro-6-deoxy-D-mannose + NADPH + H+ (R05692, EC 1.1.1.271). Catalysed by GDP-L-fucose synthase: FK004_12220.
  UDP-N-acetyl-alpha-D-glucosamine <=> UDP-N-acetyl-D-mannosamine (R00420, EC 5.1.3.14). Catalysed by UDP-N-acetylglucosamine 2-epimerase (non-hydrolysing): FK004_04620.
  Hexadecanoic acid <=> Palmitoyl-CoA. ATP + Hexadecanoic acid + CoA <=> AMP + Palmitoyl-CoA + Diphosphate (R01280, EC 6.2.1.3). Catalysed by long-chain-fatty-acid---CoA ligase: FK004_18200.
  Ubiquinone + NADH + H+ => Ubiquinol + NAD+. Ubiquinone + NADH + H+ + 4 H+ <=> Ubiquinol + NAD+ + 4 H+ (R11945, EC 7.1.1.2). Catalysed by NADH-quinone oxidoreductase subunit A: FK004_06380; NADH-quinone oxidoreductase subunit B: FK004_06375; NADH-quinone oxidoreductase subunit C: FK004_06370; NADH-quinone oxidoreductase subunit D: FK004_06365; NADH-quinone oxidoreductase subunit E: FK004_06360; NADH-quinone oxidoreductase subunit F: FK004_06355; NADH-quinone oxidoreductase subunit G: FK004_06350; NADH-quinone oxidoreductase subunit H: FK004_06345; NADH-quinone oxidoreductase subunit I: FK004_06340; NADH-quinone oxidoreductase subunit J: FK004_06335; NADH-quinone oxidoreductase subunit K: FK004_06330; NADH-quinone oxidoreductase subunit L: FK004_00675, FK004_06325; NADH-quinone oxidoreductase subunit M: FK004_06320; NADH-quinone oxidoreductase subunit N: FK004_06315.
  D-Ribose 5-phosphate <=> 5-Phospho-alpha-D-ribose 1-diphosphate. ATP + D-Ribose 5-phosphate <=> AMP + 5-Phospho-alpha-D-ribose 1-diphosphate (R01049, EC 2.7.6.1). Catalysed by ribose-phosphate pyrophosphokinase: FK004_06200, FK004_17420.
  2-Oxoadipate <=> Glutaryl-CoA. 2-Oxoadipate + CoA + NAD+ <=> Glutaryl-CoA + CO2 + NADH + H+ (R01933, EC 1.2.1.-). Catalysed by dihydrolipoyl dehydrogenase: FK004_13025, FK004_16150; 2-oxoglutarate dehydrogenase E2 component (dihydrolipoamide succinyltransferase): FK004_06455, FK004_17395.
  Malonyl-[acyl-carrier protein] + Hexadecanoyl-[acp] <=> 3-Oxostearoyl-[acp]. Hexadecanoyl-[acp] + Malonyl-[acyl-carrier protein] <=> 3-Oxostearoyl-[acp] + Acyl-carrier protein + CO2 (R07762, EC 2.3.1.179, 2.3.1.41). Catalysed by 3-oxoacyl-[acyl-carrier-protein] synthase I: FK004_05260, FK004_05325, FK004_15445; 3-oxoacyl-[acyl-carrier-protein] synthase II: FK004_03400, FK004_05340, FK004_12375.
  3-Oxostearoyl-[acp] <=> (3R)-3-Hydroxyoctadecanoyl-[acyl-carrier protein]. 3-Oxostearoyl-[acp] + NADPH + H+ <=> (3R)-3-Hydroxyoctadecanoyl-[acyl-carrier protein] + NADP+ (R07763, EC 1.1.1.100). Catalysed by 3-oxoacyl-[acyl-carrier protein] reductase: FK004_05255, FK004_07170, FK004_10385, FK004_14090.
  (3R)-3-Hydroxyoctadecanoyl-[acyl-carrier protein] <=> (2E)-Octadecenoyl-[acp]. (3R)-3-Hydroxyoctadecanoyl-[acyl-carrier protein] <=> (2E)-Octadecenoyl-[acp] + H2O (R07764, EC 2.3.1.-, 4.2.1.-). Catalysed by 3-hydroxyacyl-[acyl-carrier-protein] dehydratase: FK004_05375, FK004_15440.
  (2E)-Octadecenoyl-[acp] <=> Octadecanoyl-[acyl-carrier protein]. (2E)-Octadecenoyl-[acp] + NADH + H+ <=> Octadecanoyl-[acyl-carrier protein] + NAD+ (R07765, EC 1.3.1.9). Catalysed by enoyl-[acyl-carrier protein] reductase I: FK004_15880; enoyl-[acyl-carrier protein] reductase II: FK004_10685.
  Links beta-Carotene and Zeaxanthin. beta-Carotene + 4 Reduced ferredoxin + 2 H+ + 2 Oxygen <=> Zeaxanthin + 4 Oxidized ferredoxin + 2 H2O (R09747, EC 1.14.15.24). Catalysed by beta-carotene 3-hydroxylase: FK004_18780.
  CoA <=> Acyl-carrier protein. CoA + Apo-[acyl-carrier protein] <=> Adenosine 3',5'-bisphosphate + Acyl-carrier protein (R01625, EC 2.7.8.-). Catalysed by 4'-phosphopantetheinyl transferase: FK004_02045.
  Acyl-carrier protein <=> Pantetheine 4'-phosphate. Acyl-carrier protein + H2O <=> Pantetheine 4'-phosphate + Apo-[acyl-carrier protein] (R01623, EC 3.1.4.14). Catalysed by acyl carrier protein phosphodiesterase: FK004_18150.
  Hexadecanoyl-[acp] <=> Hexadecenoyl-[acyl-carrier protein]. Hexadecanoyl-[acp] + 2 Reduced ferredoxin + Oxygen + 2 H+ <=> Hexadecenoyl-[acyl-carrier protein] + 2 Oxidized ferredoxin + 2 H2O (R08161, EC 1.14.19.2). Catalysed by acyl-[acyl-carrier protein] desaturase: FK004_05035.
  Acetoacetyl-CoA <=> Acetoacetate. Succinyl-CoA + Acetoacetate <=> Succinate + Acetoacetyl-CoA (R00410, EC 2.8.3.5). Catalysed by 3-oxoacid CoA-transferase subunit A: FK004_04885; 3-oxoacid CoA-transferase subunit B: FK004_04890.
  Acetoacetyl-CoA <=> (S)-3-Hydroxybutanoyl-CoA. (S)-3-Hydroxybutanoyl-CoA + NADP+ <=> Acetoacetyl-CoA + NADPH + H+ (R01976, EC 1.1.1.157). Catalysed by 3-hydroxybutyryl-CoA dehydrogenase: FK004_16220.
  Crotonoyl-CoA <=> Butanoyl-CoA. Butanoyl-CoA + NAD+ <=> Crotonoyl-CoA + NADH + H+ (R01171, EC 1.3.1.44). Catalysed by enoyl-[acyl-carrier protein] reductase / trans-2-enoyl-CoA reductase (NAD+): FK004_15885.
  Propanoyl-CoA <=> 2-Methylacetoacetyl-CoA. Propanoyl-CoA + Acetyl-CoA <=> CoA + 2-Methylacetoacetyl-CoA (R00927, EC 2.3.1.16). Catalysed by acetyl-CoA acyltransferase: FK004_18215.
  Fumarate <=> L-Aspartate. L-Aspartate <=> Fumarate + Ammonia (R00490, EC 4.3.1.1). Catalysed by aspartate ammonia-lyase: FK004_15560.
